# Cardiolipin Biosynthesis CL(18:0/18:0/16:1(9Z)/16:1(9Z)) (SMP0078209, PW079225)

Organism: Bos taurus
Category: Metabolite Pathway / Metabolic
Propagated by homology from SMP0028011

## Summary
Cardiolipin (CL) is an important component of the inner mitochondrial membrane where it constitutes about 20% of the total lipid composition. It is essential for the optimal function of numerous enzymes that are involved in mitochondrial energy metabolism. (Wikipedia) Cardiolipin biosynthesis occurs mainly in the mitochondria, but there also exists an alternative synthesis route for CDP-diacylglycerol that takes place in the endoplasmic reticulum. This second route may supplement this pathway. All membrane-localized enzymes are coloured dark green in the image. First, dihydroxyacetone phosphate (or glycerone phosphate) from glycolysis is used by the cytosolic enzyme glycerol-3-phosphate dehydrogenase [NAD(+)] to synthesize sn-glycerol 3-phosphate. Second, the mitochondrial outer membrane enzyme glycerol-3-phosphate acyltransferase esterifies an acyl-group to the sn-1 position of sn-glycerol 3-phosphate to form 1-acyl-sn-glycerol 3-phosphate (lysophosphatidic acid or LPA). Third, the enzyme 1-acyl-sn-glycerol-3-phosphate acyltransferase converts LPA into phosphatidic acid (PA or 1,2-diacyl-sn-glycerol 3-phosphate) by esterifying an acyl-group to the sn-2 position of the glycerol backbone. PA is then transferred to the inner mitochondrial membrane to continue cardiolipin synthesis. Fourth, magnesium-dependent phosphatidate cytidylyltransferase catalyzes the conversion of PA into CDP-diacylglycerol. Fifth, CDP-diacylglycerol--glycerol-3-phosphate 3-phosphatidyltransferase synthesizes phosphatidylglycerophosphate (PGP). Sixth, phosphatidylglycerophosphatase and protein-tyrosine phosphatase dephosphorylates PGP to form phosphatidylglycerol (PG). Last, cardiolipin synthase catalyzes the synthesis of cardiolipin by transferring a phosphatidyl group from a second CDP-diacylglycerol to PG. It requires a divalent metal cation cofactor.

## Proteins
Glycerol-3-phosphate dehydrogenase [NAD(+)], cytoplasmic (GPD1, Q5EA88); Phosphatidate cytidylyltransferase 2 (CDS2, A0JNC1); Dihydroxyacetone phosphate acyltransferase (GNPAT, A4IF87); CDP-diacylglycerol--glycerol-3-phosphate 3-phosphatidyltransferase, mitochondrial (PGS1, Q2KJ28); CRLS1 protein (CRLS1, A5PJS7); Protein tyrosine phosphatase, mitochondrial 1 (PTPMT1, Q2NKZ7); 1-acyl-sn-glycerol-3-phosphate acyltransferase delta (AGPAT4, Q5E9R2)

## Metabolites
CDP-DG(16:1(9Z)/16:1(9Z)); CDP-DG(18:0/18:0); CL(18:0/18:0/16:1(9Z)/16:1(9Z)); Coenzyme A; Cytidine monophosphate; Cytidine triphosphate; Dihydroxyacetone phosphate; Glycerol 3-phosphate; Hydrogen Ion; LPA(18:0/0:0); NAD; NADH; PA(18:0/18:0); PG(18:0/18:0); PGP(18:0/18:0); Phosphate; Pyrophosphate; Stearoyl-CoA; Water

## Reactions
1. NADH + Dihydroxyacetone phosphate + Hydrogen Ion => NAD + Glycerol 3-phosphate; catalysed by Glycerol-3-phosphate dehydrogenase [NAD(+)], cytoplasmic (GPD1)
2. Stearoyl-CoA + Glycerol 3-phosphate => Coenzyme A + LPA(18:0/0:0); catalysed by Dihydroxyacetone phosphate acyltransferase (GNPAT)
3. Stearoyl-CoA + LPA(18:0/0:0) => Coenzyme A + PA(18:0/18:0); catalysed by 1-acyl-sn-glycerol-3-phosphate acyltransferase delta (AGPAT4)
4. Transport: PA(18:0/18:0) [Mitochondrial Outer Membrane] => PA(18:0/18:0) [Mitochondrial Inner Membrane]
5. Cytidine triphosphate + PA(18:0/18:0) => Pyrophosphate + CDP-DG(18:0/18:0); catalysed by Phosphatidate cytidylyltransferase 2 (CDS2); EC 2.7.7.41
6. CDP-DG(18:0/18:0) + Glycerol 3-phosphate => Cytidine monophosphate + PGP(18:0/18:0); catalysed by CDP-diacylglycerol--glycerol-3-phosphate 3-phosphatidyltransferase, mitochondrial (PGS1); EC 2.7.8.5
7. Water + PGP(18:0/18:0) => PG(18:0/18:0) + Phosphate; catalysed by Protein tyrosine phosphatase, mitochondrial 1 (PTPMT1)
8. PG(18:0/18:0) + CDP-DG(16:1(9Z)/16:1(9Z)) => Cytidine monophosphate + CL(18:0/18:0/16:1(9Z)/16:1(9Z)); catalysed by CRLS1 protein (CRLS1)

## Linked pathways
Glycolysis via Dihydroxyacetone phosphate

## References
PMID 22409430, PMID 16305752, PMID 19393038